Pathway: Carbon metabolism - Vescimonas fastidiosa
KEGG pathway vfa01200
Organism: Vescimonas fastidiosa (Prokaryotes > Bacteria > Clostridia > Vescimonas)
Derived from the reference map by orthology, which does not show that the pathway is active here.
Class: Pathway map

Pyruvate oxidation, pyruvate => acetyl-CoA (module M00307, complete in this genome):
1) Pyruvate + Thiamin diphosphate => 2-(alpha-Hydroxyethyl)thiamine diphosphate. Reaction R00014. No gene is listed for this step.
2) 2-(alpha-Hydroxyethyl)thiamine diphosphate + Enzyme N6-(lipoyl)lysine => [Dihydrolipoyllysine-residue acetyltransferase] S-acetyldihydrolipoyllysine + Thiamin diphosphate. Reaction R03270. No gene is listed for this step.
3) [Dihydrolipoyllysine-residue acetyltransferase] S-acetyldihydrolipoyllysine => Acetyl-CoA + Enzyme N6-(dihydrolipoyl)lysine. Acetyl-CoA + Enzyme N6-(dihydrolipoyl)lysine <=> CoA + [Dihydrolipoyllysine-residue acetyltransferase] S-acetyldihydrolipoyllysine (R02569, EC 2.3.1.12). Catalysed by pyruvate dehydrogenase E2 component (dihydrolipoyllysine-residue acetyltransferase): pdhC (MM35RIKEN_16180).
- Alternative to steps 1-3: Pyruvate => Acetyl-CoA. Pyruvate + CoA + NAD+ <=> Acetyl-CoA + CO2 + NADH + H+ (R00209, EC 1.2.1.104). Catalysed by dihydrolipoyl dehydrogenase: acoL (MM35RIKEN_16170), lpdA (MM35RIKEN_17990); pyruvate dehydrogenase E2 component (dihydrolipoyllysine-residue acetyltransferase): pdhC. Alternatively: 2 Reduced ferredoxin + Acetyl-CoA + CO2 + 2 H+ <=> 2 Oxidized ferredoxin + Pyruvate + CoA (R01196, EC 1.2.7.1, 1.2.7.11). Catalysed by 2-oxoglutarate/2-oxoacid ferredoxin oxidoreductase subunit alpha: MM35RIKEN_06370; 2-oxoglutarate/2-oxoacid ferredoxin oxidoreductase subunit beta: MM35RIKEN_06360; pyruvate-ferredoxin/flavodoxin oxidoreductase: nifJ1 (MM35RIKEN_06680), nifJ2 (MM35RIKEN_12850), MM35RIKEN_18150. Alternatively: Pyruvate + CoA + Oxidized flavodoxin <=> Acetyl-CoA + CO2 + Reduced flavodoxin (R10866, EC 1.2.8.1). Catalysed by pyruvate-ferredoxin/flavodoxin oxidoreductase: nifJ1, nifJ2, MM35RIKEN_18150.
4) Enzyme N6-(dihydrolipoyl)lysine => Enzyme N6-(lipoyl)lysine. Enzyme N6-(dihydrolipoyl)lysine + NAD+ <=> Enzyme N6-(lipoyl)lysine + NADH + H+ (R07618, EC 1.8.1.4). Catalysed by dihydrolipoyl dehydrogenase: acoL, lpdA.

Cysteine biosynthesis, serine => cysteine (module M00021, complete in this genome):
1) L-Serine => O-Acetyl-L-serine. L-Serine + Acetyl-CoA <=> O-Acetyl-L-serine + CoA (R00586, EC 2.3.1.30). Catalysed by serine O-acetyltransferase: MM35RIKEN_13550.
2) O-Acetyl-L-serine + Hydrogen sulfide => L-Cysteine. O-Acetyl-L-serine + Hydrogen sulfide <=> L-Cysteine + Acetate (R00897, EC 2.5.1.47). Catalysed by cysteine synthase: cysK (MM35RIKEN_00340).

Reductive pentose phosphate cycle (Calvin cycle) (module M00165, partly present):
1) CO2 + D-Ribulose 1,5-bisphosphate => 3-Phospho-D-glycerate. Reaction R00024. No gene is listed for this step.
2) 3-Phospho-D-glycerate <=> 3-Phospho-D-glyceroyl phosphate. ATP + 3-Phospho-D-glycerate <=> ADP + 3-Phospho-D-glyceroyl phosphate (R01512, EC 2.7.2.3). Catalysed by phosphoglycerate kinase: pgk (MM35RIKEN_13590).
3) 3-Phospho-D-glyceroyl phosphate <=> D-Glyceraldehyde 3-phosphate. D-Glyceraldehyde 3-phosphate + Orthophosphate + NAD+ <=> 3-Phospho-D-glyceroyl phosphate + NADH + H+ (R01061, EC 1.2.1.12). Catalysed by glyceraldehyde 3-phosphate dehydrogenase (phosphorylating): gapA (MM35RIKEN_19520), MM35RIKEN_21930.
4) D-Glyceraldehyde 3-phosphate <=> Glycerone phosphate (R01015, EC 5.3.1.1). Catalysed by triosephosphate isomerase (TIM): tpiA (MM35RIKEN_13580).
5) D-Glyceraldehyde 3-phosphate + Glycerone phosphate <=> D-Fructose 1,6-bisphosphate. D-Fructose 1,6-bisphosphate <=> Glycerone phosphate + D-Glyceraldehyde 3-phosphate (R01068, EC 4.1.2.13). Catalysed by fructose-bisphosphate aldolase, class II: fba (MM35RIKEN_06420).
6) D-Fructose 1,6-bisphosphate => D-Fructose 6-phosphate. Reaction R00762. No gene is listed for this step.
7) D-Fructose 6-phosphate + D-Glyceraldehyde 3-phosphate <=> D-Erythrose 4-phosphate + D-Xylulose 5-phosphate (R01067, EC 2.2.1.1). Catalysed by transketolase: MM35RIKEN_06180, MM35RIKEN_06190.
8) D-Erythrose 4-phosphate + Glycerone phosphate => Sedoheptulose 1,7-bisphosphate. Sedoheptulose 1,7-bisphosphate <=> Glycerone phosphate + D-Erythrose 4-phosphate (R01829, EC 4.1.2.13). Catalysed by fructose-bisphosphate aldolase, class II: fba.
9) From the product of step 7: D-Erythrose 4-phosphate + D-Fructose 6-phosphate <=> Sedoheptulose 7-phosphate + D-Glyceraldehyde 3-phosphate. Reaction R08575. No gene is listed for this step.
10) From the product of step 8: Sedoheptulose 1,7-bisphosphate => Sedoheptulose 7-phosphate. Reaction R01845. No gene is listed for this step.
11) Sedoheptulose 7-phosphate + D-Glyceraldehyde 3-phosphate <=> D-Ribose 5-phosphate + D-Xylulose 5-phosphate (R01641, EC 2.2.1.1). Catalysed by transketolase: MM35RIKEN_06180, MM35RIKEN_06190.
12) D-Ribose 5-phosphate <=> D-Ribulose 5-phosphate (R01056, EC 5.3.1.6). Catalysed by ribose 5-phosphate isomerase B: rpiB2 (MM35RIKEN_14970).
13) From the product of step 11: D-Xylulose 5-phosphate <=> D-Ribulose 5-phosphate. D-Ribulose 5-phosphate <=> D-Xylulose 5-phosphate (R01529, EC 5.1.3.1). Catalysed by ribulose-phosphate 3-epimerase: rpe (MM35RIKEN_10870).
14) D-Ribulose 5-phosphate => D-Ribulose 1,5-bisphosphate. Reaction R01523. No gene is listed for this step.

Glycolysis (Embden-Meyerhof pathway), glucose => pyruvate (module M00001, partly present):
1) alpha-D-Glucose => alpha-D-Glucose 6-phosphate. ATP + alpha-D-Glucose <=> ADP + alpha-D-Glucose 6-phosphate (R01786, EC 2.7.1.2). Catalysed by glucokinase: MM35RIKEN_05800, MM35RIKEN_17090.
2) alpha-D-Glucose 6-phosphate <=> D-Fructose 6-phosphate (R13199, EC 5.3.1.9). Catalysed by glucose-6-phosphate isomerase: pgi (MM35RIKEN_19810).
3) D-Fructose 6-phosphate => D-Fructose 1,6-bisphosphate. ATP + D-Fructose 6-phosphate <=> ADP + D-Fructose 1,6-bisphosphate (R00756, EC 2.7.1.11). Catalysed by 6-phosphofructokinase 1: pfkA (MM35RIKEN_10430); ATP-dependent phosphofructokinase / diphosphate-dependent phosphofructokinase: pfp (MM35RIKEN_06430).
4) D-Fructose 1,6-bisphosphate <=> Glycerone phosphate + D-Glyceraldehyde 3-phosphate. Reaction R01068 (fba), as in step 5 of module M00165.
5) Glycerone phosphate <=> D-Glyceraldehyde 3-phosphate. Reaction R01015 (tpiA), as in step 4 of module M00165.
6) D-Glyceraldehyde 3-phosphate <=> 3-Phospho-D-glyceroyl phosphate. Reaction R01061 (gapA, MM35RIKEN_21930), as in step 3 of module M00165.
7) 3-Phospho-D-glyceroyl phosphate <=> 3-Phospho-D-glycerate. Reaction R01512 (pgk), as in step 2 of module M00165.
8) 3-Phospho-D-glycerate <=> 2-Phospho-D-glycerate. 2-Phospho-D-glycerate <=> 3-Phospho-D-glycerate (R01518, EC 5.4.2.12). Catalysed by 2,3-bisphosphoglycerate-independent phosphoglycerate mutase: gpmI (MM35RIKEN_13570).
9) 2-Phospho-D-glycerate <=> Phosphoenolpyruvate. Reaction R00658. No gene is listed for this step.
10) Phosphoenolpyruvate => Pyruvate. Reaction R00200. No gene is listed for this step.

Semi-phosphorylative Entner-Doudoroff pathway, gluconate => glycerate-3P (module M00308, partly present):
1) D-Gluconic acid => 2-Dehydro-3-deoxy-D-gluconate. Reaction R01538. No gene is listed for this step.
2) 2-Dehydro-3-deoxy-D-gluconate => 2-Dehydro-3-deoxy-6-phospho-D-gluconate. ATP + 2-Dehydro-3-deoxy-D-gluconate <=> ADP + 2-Dehydro-3-deoxy-6-phospho-D-gluconate (R01541, EC 2.7.1.45). Catalysed by 2-dehydro-3-deoxygluconokinase: MM35RIKEN_12940.
3) 2-Dehydro-3-deoxy-6-phospho-D-gluconate <=> D-Glyceraldehyde 3-phosphate + Pyruvate (R05605, EC 4.1.2.14). Catalysed by 2-dehydro-3-deoxyphosphogluconate aldolase / (4S)-4-hydroxy-2-oxoglutarate aldolase: MM35RIKEN_12950.
4) D-Glyceraldehyde 3-phosphate <=> 3-Phospho-D-glyceroyl phosphate. Reaction R01061 (gapA, MM35RIKEN_21930), as in step 3 of module M00165.
5) 3-Phospho-D-glyceroyl phosphate <=> 3-Phospho-D-glycerate. Reaction R01512 (pgk), as in step 2 of module M00165.

Glycine cleavage system (module M00621, partly present):
1) Glycine + Lipoylprotein <=> [Protein]-S8-aminomethyldihydrolipoyllysine + CO2 (R03425, EC 1.4.4.2). Catalysed by glycine cleavage system P protein (glycine dehydrogenase) subunit 1: gcvP1 (MM35RIKEN_17970); glycine cleavage system P protein (glycine dehydrogenase) subunit 2: gcvPB (MM35RIKEN_17980).
2) [Protein]-S8-aminomethyldihydrolipoyllysine + Tetrahydrofolate => Dihydrolipoylprotein + 5,10-Methylenetetrahydrofolate + Ammonia. Reaction R04125. No gene is listed for this step.
3) Dihydrolipoylprotein => Lipoylprotein. Dihydrolipoylprotein + NAD+ <=> Lipoylprotein + NADH + H+ (R03815, EC 1.8.1.4). Catalysed by dihydrolipoyl dehydrogenase: acoL, lpdA.
4) From the substrate of step 2: Glycine + Tetrahydrofolate => Ammonia + 5,10-Methylenetetrahydrofolate. Glycine + Tetrahydrofolate + NAD+ <=> 5,10-Methylenetetrahydrofolate + Ammonia + CO2 + NADH + H+ (R01221, EC 1.4.1.27). Catalysed by glycine cleavage system P protein (glycine dehydrogenase) subunit 1: gcvP1; glycine cleavage system P protein (glycine dehydrogenase) subunit 2: gcvPB; dihydrolipoyl dehydrogenase: acoL, lpdA; glycine cleavage system H protein: MM35RIKEN_17960.

Serine biosynthesis, glycerate-3P => serine (module M00020, partly present):
1) 3-Phospho-D-glycerate => 3-Phosphonooxypyruvate. 3-Phospho-D-glycerate + NAD+ <=> 3-Phosphonooxypyruvate + NADH + H+ (R01513, EC 1.1.1.95). Catalysed by D-3-phosphoglycerate dehydrogenase / 2-oxoglutarate reductase: serA (MM35RIKEN_10710).
2) 3-Phosphonooxypyruvate => O-Phospho-L-serine. O-Phospho-L-serine + 2-Oxoglutarate <=> 3-Phosphonooxypyruvate + L-Glutamate (R04173, EC 2.6.1.52). Catalysed by phosphoserine aminotransferase: MM35RIKEN_10700.
3) O-Phospho-L-serine => L-Serine. Reaction R00582. No gene is listed for this step.

Citrate cycle, first carbon oxidation, oxaloacetate => 2-oxoglutarate (module M00010, partly present):
1) Oxaloacetate + Acetyl-CoA <=> Citrate. Citrate + CoA <=> Acetyl-CoA + H2O + Oxaloacetate (R00351, EC 2.3.3.5). Catalysed by 2-methylcitrate synthase: MM35RIKEN_07460.
2) Citrate => Isocitrate. Reaction R01325 then R01900 or R01324. No gene is listed for this step.
3) Isocitrate => 2-Oxoglutarate. Isocitrate + NADP+ <=> Oxalosuccinate + NADPH + H+ (R01899, EC 1.1.1.42). Catalysed by isocitrate dehydrogenase: MM35RIKEN_11970. Then: Oxalosuccinate <=> 2-Oxoglutarate + CO2 (R00268, EC 1.1.1.42). Catalysed by isocitrate dehydrogenase: MM35RIKEN_11970. Alternatively: Isocitrate + NADP+ <=> 2-Oxoglutarate + CO2 + NADPH + H+ (R00267, EC 1.1.1.42). Catalysed by isocitrate dehydrogenase: MM35RIKEN_11970.

Further reactions:
- 4-Hydroxybutyryl-CoA <=> Crotonoyl-CoA. 4-Hydroxybutyryl-CoA <=> Crotonoyl-CoA + H2O (R10782, EC 4.2.1.120). Catalysed by 4-hydroxybutyryl-CoA dehydratase / vinylacetyl-CoA-Delta-isomerase: abfD (MM35RIKEN_12830).
- Crotonoyl-CoA <=> (S)-3-Hydroxybutanoyl-CoA. (S)-3-Hydroxybutanoyl-CoA <=> Crotonoyl-CoA + H2O (R03026, EC 4.2.1.150). Catalysed by short-chain-enoyl-CoA hydratase: MM35RIKEN_02180, crt (MM35RIKEN_12840).
- Acetoacetyl-CoA <=> Acetyl-CoA. 2 Acetyl-CoA <=> CoA + Acetoacetyl-CoA (R00238, EC 2.3.1.9). Catalysed by acetyl-CoA C-acetyltransferase: thl (MM35RIKEN_13650).
- Pyruvate => Phosphoenolpyruvate. ATP + Pyruvate + Orthophosphate <=> AMP + Phosphoenolpyruvate + Diphosphate (R00206, EC 2.7.9.1). Catalysed by pyruvate, orthophosphate dikinase: ppdK (MM35RIKEN_17100).
- Pyruvate => Oxaloacetate. ATP + Pyruvate + HCO3- <=> ADP + Orthophosphate + Oxaloacetate (R00344, EC 6.4.1.1). Catalysed by pyruvate carboxylase: MM35RIKEN_09030.
- Succinyl-CoA <=> 2-Oxoglutarate. 2 Reduced ferredoxin + Succinyl-CoA + CO2 + 2 H+ <=> 2 Oxidized ferredoxin + 2-Oxoglutarate + CoA (R01197, EC 1.2.7.11, 1.2.7.3). Catalysed by 2-oxoglutarate/2-oxoacid ferredoxin oxidoreductase subunit alpha: MM35RIKEN_06370; 2-oxoglutarate/2-oxoacid ferredoxin oxidoreductase subunit beta: MM35RIKEN_06360; 2-oxoglutarate ferredoxin oxidoreductase subunit delta: MM35RIKEN_06380; 2-oxoglutarate ferredoxin oxidoreductase subunit gamma: MM35RIKEN_06350.
- Glycine => L-Serine. 5,10-Methylenetetrahydrofolate + Glycine + H2O <=> Tetrahydrofolate + L-Serine (R00945, EC 2.1.2.1). Catalysed by glycine hydroxymethyltransferase: glyA (MM35RIKEN_12460).
- Formate + Tetrahydrofolate => 10-Formyltetrahydrofolate. Tetrahydrofolate + Formate + ATP <=> ADP + Orthophosphate + 10-Formyltetrahydrofolate (R00943, EC 6.3.4.3). Catalysed by formate--tetrahydrofolate ligase: MM35RIKEN_01520.
- 10-Formyltetrahydrofolate => 5,10-Methenyltetrahydrofolate. 5,10-Methenyltetrahydrofolate + H2O <=> 10-Formyltetrahydrofolate + H+ (R01655, EC 3.5.4.9). Catalysed by methylenetetrahydrofolate dehydrogenase (NADP+) / methenyltetrahydrofolate cyclohydrolase: folD (MM35RIKEN_01510).
- 5,10-Methenyltetrahydrofolate => 5,10-Methylenetetrahydrofolate. 5,10-Methylenetetrahydrofolate + NADP+ <=> 5,10-Methenyltetrahydrofolate + NADPH (R01220, EC 1.5.1.5). Catalysed by methylenetetrahydrofolate dehydrogenase (NADP+) / methenyltetrahydrofolate cyclohydrolase: folD.
- Propanoyl-CoA => Propenoyl-CoA. Electron-transferring flavoprotein + Propanoyl-CoA <=> Reduced electron-transferring flavoprotein + Propenoyl-CoA (R04432, EC 1.3.8.1). Catalysed by butyryl-CoA dehydrogenase: bcd2 (MM35RIKEN_02200).
- Oxaloacetate => Phosphoenolpyruvate. ATP + Oxaloacetate <=> ADP + Phosphoenolpyruvate + CO2 (R00341, EC 4.1.1.49). Catalysed by phosphoenolpyruvate carboxykinase (ATP): pckA (MM35RIKEN_04310).
- D-Ribose 5-phosphate <=> 5-Phospho-alpha-D-ribose 1-diphosphate. ATP + D-Ribose 5-phosphate <=> AMP + 5-Phospho-alpha-D-ribose 1-diphosphate (R01049, EC 2.7.6.1). Catalysed by ribose-phosphate pyrophosphokinase: prsA (MM35RIKEN_13610).
- Butanoyl-CoA => Crotonoyl-CoA. Butanoyl-CoA + FAD <=> FADH2 + Crotonoyl-CoA (R01175, EC 1.3.8.1). Catalysed by butyryl-CoA dehydrogenase: bcd2.
- (S)-3-Hydroxybutanoyl-CoA <=> Acetoacetyl-CoA. (S)-3-Hydroxybutanoyl-CoA + NADP+ <=> Acetoacetyl-CoA + NADPH + H+ (R01976, EC 1.1.1.157). Catalysed by 3-hydroxybutyryl-CoA dehydrogenase: MM35RIKEN_02190.
- 2-Oxoglutarate => Succinyl-CoA. 2-Oxoglutarate + CoA + NAD+ <=> Succinyl-CoA + CO2 + NADH + H+ (R08549, EC 1.2.1.105). Catalysed by dihydrolipoyl dehydrogenase: acoL, lpdA.
- alpha-D-Glucose 6-phosphate <=> beta-D-Fructose 6-phosphate (R02740, EC 5.3.1.9). Catalysed by glucose-6-phosphate isomerase: pgi.
- L-Serine => Ammonia + Pyruvate. L-Serine <=> Pyruvate + Ammonia (R00220, EC 4.3.1.17). Catalysed by L-serine dehydratase: MM35RIKEN_11030, MM35RIKEN_12870, MM35RIKEN_12880.
- Ammonia => Carbamoyl phosphate. ATP + Ammonia + HCO3- <=> ADP + Carbamoyl phosphate + H2O (R00150, EC 2.7.2.2). Catalysed by carbamate kinase: MM35RIKEN_09830.

Modules complete in this genome:
- Cysteine biosynthesis, serine => cysteine (M00021)
- PRPP biosynthesis, ribose-5P => PRPP (M00005)
- Pyruvate oxidation, pyruvate => acetyl-CoA (M00307)
